De Novo Triacylglycerol Biosynthesis TG(24:0/22:4(7Z,10Z,13Z,16Z)/24:0) (SMP0020471, PW021346)

Organism: Homo sapiens
Category: Metabolic

Steps
1. NADH + Dihydroxyacetone phosphate + Hydrogen Ion => NAD + Glycerol 3-phosphate; enzyme: Glycerol-3-phosphate dehydrogenase [NAD(+)], cytoplasmic (GPD1)
2. Tetracosanoyl-CoA + Glycerol 3-phosphate => Coenzyme A + LPA(24:0/0:0); enzyme: Glycerol-3-phosphate acyltransferase 1, mitochondrial (GPAM)
3. LPA(24:0/0:0) + Adrenoyl-CoA => Coenzyme A + PA(24:0/22:4(7Z,10Z,13Z,16Z)); enzyme: 1-acyl-sn-glycerol-3-phosphate acyltransferase alpha (AGPAT1)
4. Water + PA(24:0/22:4(7Z,10Z,13Z,16Z)) => DG(24:0/22:4(7Z,10Z,13Z,16Z)/0:0) + Phosphate; enzyme: Phosphatidate phosphatase LPIN1 (LPIN1)
5. Tetracosanoyl-CoA + DG(24:0/22:4(7Z,10Z,13Z,16Z)/0:0) => Coenzyme A + TG(24:0/22:4(7Z,10Z,13Z,16Z)/24:0); enzyme: Diacylglycerol O-acyltransferase 1 (DGAT1)

Linked pathways
Glycolysis via Dihydroxyacetone phosphate

Proteins
Glycerol-3-phosphate acyltransferase 1, mitochondrial (GPAM, Q9HCL2); Glycerol-3-phosphate dehydrogenase [NAD(+)], cytoplasmic (GPD1, P21695); 1-acyl-sn-glycerol-3-phosphate acyltransferase alpha (AGPAT1, Q99943); Diacylglycerol O-acyltransferase 1 (DGAT1, O75907); Phosphatidate phosphatase LPIN1 (LPIN1, Q14693)

Metabolites
Adrenoyl-CoA; Coenzyme A; DG(24:0/22:4(7Z,10Z,13Z,16Z)/0:0); Dihydroxyacetone phosphate; Glycerol 3-phosphate; Hydrogen Ion; LPA(24:0/0:0); NAD; NADH; PA(24:0/22:4(7Z,10Z,13Z,16Z)); Phosphate; TG(24:0/22:4(7Z,10Z,13Z,16Z)/24:0); Tetracosanoyl-CoA; Water

Summary
A triglyceride (TG, triacylglycerol, TAG, or triacylglyceride) is an ester derived from glycerol and three fatty acids. Triglycerides are the main constituents of body fat in humans and other animals, as well as vegetable fat. They are also present in the blood to enable the bidirectional transference of adipose fat and blood glucose from the liver, and are a major component of human skin oils. (Wikipedia) De novo biosynthesis of triglycerides is also known as the phosphatidic acid pathway, and it is mainly associated with the liver and adipose tissue. All membrane-localized enzymes are coloured dark green in the image. First, dihydroxyacetone phosphate (or glycerone phosphate) from glycolysis is used by the cytosolic enzyme glycerol-3-phosphate dehydrogenase [NAD(+)] to synthesize sn-glycerol 3-phosphate. Second, the mitochondrial outer membrane enzyme glycerol-3-phosphate acyltransferase esterifies an acyl-group to the sn-1 position of sn-glycerol 3-phosphate to form 1-acyl-sn-glycerol 3-phosphate (lysophosphatidic acid or LPA). The next three steps are localized to the endoplasmic reticulum membrane. The enzyme 1-acyl-sn-glycerol-3-phosphate acyltransferase converts LPA into phosphatidic acid (1,2-diacyl-sn-glycerol 3-phosphate) by esterifying an acyl-group to the sn-2 position of the glycerol backbone. Next, magnesium-dependent phosphatidate phosphatase catalyzes the conversion of phosphatidic acid into diacylglycerol. Last, the enzyme diacylglycerol O-acyltransferase synthesizes triacylglycerol from diacylglycerol and a fatty acyl-CoA.

References
PMID 18238778, PMID 21873652, PMID 16214399, PMID 8944226, PMID 24549054, PMID 7772607, PMID 14702039, PMID 17974005